A KEGG organism pathway
Organism: Vreelandella venusta MA-ZP17-13 (Prokaryotes > Bacteria > other Gammaproteobacteria > Vreelandella) (part 2 of 2)
Genes are placed on KEGG's reference pathway by orthology. The organism may not use every step.

Reaction sequence 15
(7) Precorrin 6X => Precorrin 6Y. Precorrin 6Y + NADP+ <=> Precorrin 6X + NADPH + H+ (R05150, EC 1.3.1.54). Catalysed by precorrin-6A/cobalt-precorrin-6A reductase: EI420_07555.
(8) Precorrin 6Y => Precorrin 8X. 2 S-Adenosyl-L-methionine + Precorrin 6Y <=> 2 S-Adenosyl-L-homocysteine + Precorrin 8X + CO2 (R05149, EC 2.1.1.132). Catalysed by precorrin-6B C5,15-methyltransferase / cobalt-precorrin-6B C5,C15-methyltransferase: cbiE (EI420_07560).
(9) Precorrin 8X <=> Hydrogenobyrinate (R05177, EC 5.4.99.61). Catalysed by precorrin-8X/cobalt-precorrin-8 methylmutase: EI420_07540.
(10) Hydrogenobyrinate => Hydrogenobyrinate a,c diamide. Hydrogenobyrinate + 2 L-Glutamine + 2 ATP + 2 H2O <=> Hydrogenobyrinate a,c diamide + 2 Orthophosphate + 2 L-Glutamate + 2 ADP (R05224, EC 6.3.5.9). Catalysed by cobyrinic acid a,c-diamide synthase: EI420_07520.
(11) Hydrogenobyrinate a,c diamide => Cob(II)yrinate a,c diamide. Hydrogenobyrinate a,c diamide + Cobalt ion + ATP + H2O <=> Cob(II)yrinate a,c diamide + Orthophosphate + ADP + H+ (R05227, EC 6.6.1.2). Catalysed by cobaltochelatase CobN: cobN (EI420_07530).

Reaction sequence 16 (genes listed for only part of it)
(1) Uroporphyrinogen III => Precorrin 2. Reaction R03194 (cobA, EI420_19770), as in step 1 of reaction sequence 15.
(2) Precorrin 2 => Sirohydrochlorin. Reaction R03947. No gene is listed for this step.
(3) Sirohydrochlorin => Cobalt-sirohydrochlorin. Reaction R05807. No gene is listed for this step.
(4) Cobalt-sirohydrochlorin => Cobalt-factor III. Cobalt-sirohydrochlorin + S-Adenosyl-L-methionine <=> Cobalt-factor III + S-Adenosyl-L-homocysteine (R05808, EC 2.1.1.151). Catalysed by precorrin-2/cobalt-factor-2 C20-methyltransferase: cobI.
(5) Cobalt-factor III => Cobalt-precorrin 4. S-Adenosyl-L-methionine + Cobalt-factor III + Reduced acceptor <=> S-Adenosyl-L-homocysteine + Cobalt-precorrin 4 + Acceptor (R11580, EC 2.1.1.272). Catalysed by precorrin-3B C17-methyltransferase / cobalt-factor III methyltransferase: cobJ.
(6) Cobalt-precorrin 4 => Cobalt-precorrin 5A. Cobalt-precorrin 4 + S-Adenosyl-L-methionine <=> Cobalt-precorrin 5A + S-Adenosyl-L-homocysteine (R05810, EC 2.1.1.271). Catalysed by precorrin-4/cobalt-precorrin-4 C11-methyltransferase: cobM.
(7) Cobalt-precorrin 5A => Cobalt-precorrin 5B. Cobalt-precorrin 5A + H2O <=> Cobalt-precorrin 5B + Acetaldehyde (R07772, EC 3.7.1.12). Catalysed by cobalt-precorrin 5A hydrolase: EI420_07565.
(8) Cobalt-precorrin 5B => Cobalt-precorrin 6. Reaction R07773. No gene is listed for this step.
(9) Cobalt-precorrin 6 => Cobalt-dihydro-precorrin 6. Cobalt-precorrin 6 + NADH + H+ <=> Cobalt-dihydro-precorrin 6 + NAD+ (R05812, EC 1.3.1.106). Catalysed by precorrin-6A/cobalt-precorrin-6A reductase: EI420_07555.
(10) Cobalt-dihydro-precorrin 6 => Cobalt-precorrin 7. Cobalt-dihydro-precorrin 6 + S-Adenosyl-L-methionine <=> Cobalt-precorrin 7 + S-Adenosyl-L-homocysteine + CO2 (R07774, EC 2.1.1.196). Catalysed by precorrin-6B C5,15-methyltransferase / cobalt-precorrin-6B C5,C15-methyltransferase: cbiE.
(11) Cobalt-precorrin 7 => Cobalt-precorrin 8. Cobalt-precorrin 7 + S-Adenosyl-L-methionine <=> Cobalt-precorrin 8 + S-Adenosyl-L-homocysteine (R07775, EC 2.1.1.289). Catalysed by precorrin-6B C5,15-methyltransferase / cobalt-precorrin-6B C5,C15-methyltransferase: cbiE.
(12) Cobalt-precorrin 8 <=> Cobyrinate (R05814, EC 5.4.99.60). Catalysed by precorrin-8X/cobalt-precorrin-8 methylmutase: EI420_07540.
(13) Cobyrinate => Cob(II)yrinate a,c diamide. Cobyrinate + 2 L-Glutamine + 2 ATP + 2 H2O <=> Cob(II)yrinate a,c diamide + 2 L-Glutamate + 2 ADP + 2 Orthophosphate (R05815, EC 6.3.5.11). Catalysed by cobyrinic acid a,c-diamide synthase: EI420_07520.

Reaction sequence 17 (genes listed for only part of it)
(1) Malonyl-[acyl-carrier protein] => Malonyl-[acp] methyl ester. S-Adenosyl-L-methionine + Malonyl-[acyl-carrier protein] <=> S-Adenosyl-L-homocysteine + Malonyl-[acp] methyl ester (R09543, EC 2.1.1.197). Catalysed by malonyl-CoA O-methyltransferase: bioC (EI420_02895).
(2) Malonyl-[acp] methyl ester => 3-Ketoglutaryl-[acp] methyl ester. Malonyl-[acp] methyl ester + Malonyl-[acyl-carrier protein] <=> 3-Ketoglutaryl-[acp] methyl ester + CO2 + Acyl-carrier protein (R10115, EC 2.3.1.179, 2.3.1.41). Catalysed by 3-oxoacyl-[acyl-carrier-protein] synthase I: EI420_00700; 3-oxoacyl-[acyl-carrier-protein] synthase II: fabF (EI420_11780), fabF (EI420_15905).
(3) 3-Ketoglutaryl-[acp] methyl ester => 3-Hydroxyglutaryl-[acp] methyl ester. 3-Ketoglutaryl-[acp] methyl ester + NADPH + H+ <=> 3-Hydroxyglutaryl-[acp] methyl ester + NADP+ (R10116, EC 1.1.1.100). Catalysed by 3-oxoacyl-[acyl-carrier protein] reductase: EI420_10605, fabG (EI420_11790).
(4) 3-Hydroxyglutaryl-[acp] methyl ester => Enoylglutaryl-[acp] methyl ester. 3-Hydroxyglutaryl-[acp] methyl ester <=> Enoylglutaryl-[acp] methyl ester + H2O (R10117, EC 4.2.1.59). Catalysed by 3-hydroxyacyl-[acyl-carrier-protein] dehydratase: fabZ (EI420_02585).
(5) Enoylglutaryl-[acp] methyl ester => Glutaryl-[acp] methyl ester. Reaction R10118. No gene is listed for this step.
(6) Glutaryl-[acp] methyl ester => 3-Ketopimeloyl-[acp] methyl ester. Glutaryl-[acp] methyl ester + Malonyl-[acyl-carrier protein] <=> 3-Ketopimeloyl-[acp] methyl ester + CO2 + Acyl-carrier protein (R10119, EC 2.3.1.179, 2.3.1.41). Catalysed by 3-oxoacyl-[acyl-carrier-protein] synthase I: EI420_00700; 3-oxoacyl-[acyl-carrier-protein] synthase II: fabF.
(7) 3-Ketopimeloyl-[acp] methyl ester => 3-Hydroxypimeloyl-[acp] methyl ester. 3-Ketopimeloyl-[acp] methyl ester + NADPH + H+ <=> 3-Hydroxypimeloyl-[acp] methyl ester + NADP+ (R10120, EC 1.1.1.100). Catalysed by 3-oxoacyl-[acyl-carrier protein] reductase: EI420_10605, fabG.
(8) 3-Hydroxypimeloyl-[acp] methyl ester => Enoylpimeloyl-[acp] methyl ester. 3-Hydroxypimeloyl-[acp] methyl ester <=> Enoylpimeloyl-[acp] methyl ester + H2O (R10121, EC 4.2.1.59). Catalysed by 3-hydroxyacyl-[acyl-carrier-protein] dehydratase: fabZ.
(9) Enoylpimeloyl-[acp] methyl ester => Pimeloyl-[acyl-carrier protein] methyl ester. Reaction R10122. No gene is listed for this step.
(10) Pimeloyl-[acyl-carrier protein] methyl ester => Pimeloyl-[acyl-carrier protein]. Pimeloyl-[acyl-carrier protein] methyl ester + H2O <=> Pimeloyl-[acyl-carrier protein] + Methanol (R09725, EC 3.1.1.85). Catalysed by pimeloyl-[acyl-carrier protein] methyl ester esterase: EI420_02900.

Reaction sequence 18 (genes listed for only part of it)
(1) GTP => 2,5-Diamino-6-(5-phospho-D-ribosylamino)pyrimidin-4(3H)-one. Reaction R00425 (ribA, ribB), as in step 1 of reaction sequence 3.
(2) 2,5-Diamino-6-(5-phospho-D-ribosylamino)pyrimidin-4(3H)-one => Dihydroneopterin phosphate. Reaction R11072. No gene is listed for this step.
(3) Dihydroneopterin phosphate => 7,8-Dihydroneopterin. Reaction R04621. No gene is listed for this step.
(4) 7,8-Dihydroneopterin => 6-(Hydroxymethyl)-7,8-dihydropterin. 7,8-Dihydroneopterin <=> Glycolaldehyde + 6-(Hydroxymethyl)-7,8-dihydropterin (R03504, EC 4.1.2.25). Catalysed by 7,8-dihydroneopterin aldolase/epimerase/oxygenase: folB (EI420_15550).
(5) 6-(Hydroxymethyl)-7,8-dihydropterin => 6-Hydroxymethyl-7,8-dihydropterin diphosphate. ATP + 6-(Hydroxymethyl)-7,8-dihydropterin <=> AMP + 6-Hydroxymethyl-7,8-dihydropterin diphosphate (R03503, EC 2.7.6.3). Catalysed by 2-amino-4-hydroxy-6-hydroxymethyldihydropteridine diphosphokinase: folK (EI420_01710), folK (EI420_15555), folK (EI420_19315).
(6) From the product of step 4: 6-(Hydroxymethyl)-7,8-dihydropterin => Dihydropteroate. 6-(Hydroxymethyl)-7,8-dihydropterin + 4-Aminobenzoate <=> Dihydropteroate + H2O (R03066, EC 2.5.1.15). Catalysed by dihydropteroate synthase: folP (EI420_01620).
(7) From the product of step 5: 6-Hydroxymethyl-7,8-dihydropterin diphosphate => Dihydropteroate. 6-Hydroxymethyl-7,8-dihydropterin diphosphate + 4-Aminobenzoate <=> Diphosphate + Dihydropteroate (R03067, EC 2.5.1.15). Catalysed by dihydropteroate synthase: folP.
(8) Dihydropteroate => Dihydrofolate. ATP + Dihydropteroate + L-Glutamate <=> ADP + Orthophosphate + Dihydrofolate (R02237, EC 6.3.2.12, 6.3.2.17). Catalysed by dihydrofolate synthase / folylpolyglutamate synthase: EI420_08410.
(9) Dihydrofolate <=> Tetrahydrofolate. Tetrahydrofolate + NAD+ <=> Dihydrofolate + NADH + H+ (R00936, EC 1.5.1.3). Catalysed by dihydrofolate reductase: EI420_13605. Alternatively: Tetrahydrofolate + NADP+ <=> Dihydrofolate + NADPH + H+ (R00939, EC 1.5.1.3). Catalysed by dihydrofolate reductase: EI420_13605.

Reaction sequence 19 (genes listed for only part of it)
(1) L-Tryptophan => L-Formylkynurenine. L-Tryptophan + Oxygen <=> L-Formylkynurenine (R00678, EC 1.13.11.11). Catalysed by tryptophan 2,3-dioxygenase: kynA (EI420_19795).
(2) L-Formylkynurenine => L-Kynurenine. L-Formylkynurenine + H2O <=> Formate + L-Kynurenine (R01959, EC 3.5.1.9). Catalysed by arylformamidase: EI420_02170.
(3) L-Kynurenine => 3-Hydroxy-L-kynurenine. Reaction R01960. No gene is listed for this step.
(4) 3-Hydroxy-L-kynurenine => 3-Hydroxyanthranilate. 3-Hydroxy-L-kynurenine + H2O <=> 3-Hydroxyanthranilate + L-Alanine (R02668, EC 3.7.1.3). Catalysed by kynureninase: kynU (EI420_02165).
(5) 3-Hydroxyanthranilate => 2-Amino-3-carboxymuconate semialdehyde. 3-Hydroxyanthranilate + Oxygen <=> 2-Amino-3-carboxymuconate semialdehyde (R02665, EC 1.13.11.6). Catalysed by 3-hydroxyanthranilate 3,4-dioxygenase: EI420_02125.
(6) 2-Amino-3-carboxymuconate semialdehyde => Quinolinate. Quinolinate + H2O <=> 2-Amino-3-carboxymuconate semialdehyde (R04293). Non-enzymatic.
(7) Quinolinate => Nicotinate D-ribonucleotide. Reaction R03348 (EI420_16370), as in step 3 of reaction sequence 7.
(8) Nicotinate D-ribonucleotide => Deamino-NAD+. Reaction R03005 (EI420_08005), as in step 4 of reaction sequence 7.
(9) Deamino-NAD+ => NAD+. Reaction R00257 (EI420_17110), as in step 5 of reaction sequence 7.

Reaction sequence 20
(1) L-Glutamine => Carbamoyl phosphate. 2 ATP + L-Glutamine + HCO3- + H2O <=> 2 ADP + Orthophosphate + L-Glutamate + Carbamoyl phosphate (R00575, EC 6.3.5.5). Catalysed by carbamoyl-phosphate synthase large subunit: EI420_01595; carbamoyl-phosphate synthase small subunit: EI420_01590.
(2) Carbamoyl phosphate => N-Carbamoyl-L-aspartate. Carbamoyl phosphate + L-Aspartate <=> Orthophosphate + N-Carbamoyl-L-aspartate (R01397, EC 2.1.3.2). Catalysed by aspartate carbamoyltransferase catalytic subunit: pyrB (EI420_00185).
(3) N-Carbamoyl-L-aspartate => (S)-Dihydroorotate. (S)-Dihydroorotate + H2O <=> N-Carbamoyl-L-aspartate (R01993, EC 3.5.2.3). Catalysed by dihydroorotase: EI420_09920.
(4) (S)-Dihydroorotate => Orotate. (S)-Dihydroorotate + Quinone <=> Orotate + Hydroquinone (R01868, EC 1.3.5.2). Catalysed by dihydroorotate dehydrogenase: EI420_05820.
(5) Orotate + 5-Phospho-alpha-D-ribose 1-diphosphate => Orotidine 5'-phosphate. Orotidine 5'-phosphate + Diphosphate <=> Orotate + 5-Phospho-alpha-D-ribose 1-diphosphate (R01870, EC 2.4.2.10). Catalysed by orotate phosphoribosyltransferase: EI420_20125.
(6) Orotidine 5'-phosphate => UMP. Orotidine 5'-phosphate <=> UMP + CO2 (R00965, EC 4.1.1.23). Catalysed by orotidine-5'-phosphate decarboxylase: EI420_06555.

Reaction sequence 21 (genes listed for only part of it)
(1) Sulfur-carrier protein => Adenylyl-[sulfur-carrier protein]. Reaction R07459. No gene is listed for this step.
(2) Adenylyl-[sulfur-carrier protein] => Thiocarboxy-[sulfur-carrier protein]. Reaction R07461. No gene is listed for this step.
(3) New starting compound: Glycine => Iminoglycine. Glycine + Oxygen <=> Iminoglycine + Hydrogen peroxide (R07463, EC 1.4.3.19). Catalysed by glycine oxidase: thiO (EI420_17120).
(4) 1-Deoxy-D-xylulose 5-phosphate + Iminoglycine + Thiocarboxy-[sulfur-carrier protein] => 2-[(2R,5Z)-2-Carboxy-4-methylthiazol-5(2H)-ylidene]ethyl phosphate. 1-Deoxy-D-xylulose 5-phosphate + Iminoglycine + Thiocarboxy-[sulfur-carrier protein] <=> 2-[(2R,5Z)-2-Carboxy-4-methylthiazol-5(2H)-ylidene]ethyl phosphate + Sulfur-carrier protein + 2 H2O (R10247, EC 2.8.1.10). Catalysed by thiazole synthase: EI420_19575.
(5) 2-[(2R,5Z)-2-Carboxy-4-methylthiazol-5(2H)-ylidene]ethyl phosphate => 2-(2-Carboxy-4-methylthiazol-5-yl)ethyl phosphate. Reaction R09977. No gene is listed for this step.
(6) New starting compound: Aminoimidazole ribotide => 4-Amino-2-methyl-5-(phosphooxymethyl)pyrimidine. Aminoimidazole ribotide + S-Adenosyl-L-methionine <=> 4-Amino-2-methyl-5-(phosphooxymethyl)pyrimidine + 5'-Deoxyadenosine + L-Methionine + Formate + CO (R03472, EC 4.1.99.17). Catalysed by phosphomethylpyrimidine synthase: thiC (EI420_04645).
(7) 4-Amino-2-methyl-5-(phosphooxymethyl)pyrimidine => 4-Amino-5-hydroxymethyl-2-methylpyrimidine diphosphate. ATP + 4-Amino-2-methyl-5-(phosphooxymethyl)pyrimidine <=> ADP + 4-Amino-5-hydroxymethyl-2-methylpyrimidine diphosphate (R04509, EC 2.7.4.7). Catalysed by hydroxymethylpyrimidine/phosphomethylpyrimidine kinase: thiD (EI420_19680), EI420_20295.
(8) 4-Amino-5-hydroxymethyl-2-methylpyrimidine diphosphate + 2-(2-Carboxy-4-methylthiazol-5-yl)ethyl phosphate => Thiamin monophosphate. 4-Amino-5-hydroxymethyl-2-methylpyrimidine diphosphate + 2-(2-Carboxy-4-methylthiazol-5-yl)ethyl phosphate <=> Thiamin monophosphate + Diphosphate + CO2 (R10712, EC 2.5.1.3). Catalysed by thiamine-phosphate pyrophosphorylase: thiE (EI420_01070).
(9) Thiamin monophosphate => Thiamin diphosphate. ATP + Thiamin monophosphate <=> ADP + Thiamin diphosphate (R00617, EC 2.7.4.16). Catalysed by thiamine-monophosphate kinase: thiL (EI420_13745).

Reaction sequence 22 (genes listed for only part of it)
(1) Tetrahydrofolate => 5,10-Methylenetetrahydrofolate. 5,10-Methylenetetrahydrofolate + Glycine + H2O <=> Tetrahydrofolate + L-Serine (R00945, EC 2.1.2.1). Catalysed by glycine hydroxymethyltransferase: EI420_02045, EI420_13960.
(2) 5,10-Methylenetetrahydrofolate <=> 5,10-Methenyltetrahydrofolate. 5,10-Methylenetetrahydrofolate + NADP+ <=> 5,10-Methenyltetrahydrofolate + NADPH (R01220, EC 1.5.1.5). Catalysed by methylenetetrahydrofolate dehydrogenase (NADP+) / methenyltetrahydrofolate cyclohydrolase: folD (EI420_09910).
(3) 5,10-Methenyltetrahydrofolate <=> 10-Formyltetrahydrofolate. 5,10-Methenyltetrahydrofolate + H2O <=> 10-Formyltetrahydrofolate + H+ (R01655, EC 3.5.4.9). Catalysed by methylenetetrahydrofolate dehydrogenase (NADP+) / methenyltetrahydrofolate cyclohydrolase: folD.
(4) 10-Formyltetrahydrofolate => Tetrahydrofolate. Reaction R00943. No gene is listed for this step.

Further reactions
  Demethylmenaquinol => Menaquinol. Demethylmenaquinol + S-Adenosyl-L-methionine <=> Menaquinol + S-Adenosyl-L-homocysteine (R09736, EC 2.1.1.163). Catalysed by demethylmenaquinone methyltransferase / 2-methoxy-6-polyprenyl-1,4-benzoquinol methylase: ubiE.
  Coproporphyrin III => Fe-coproporphyrin III. Fe-coproporphyrin III + 2 H+ <=> Coproporphyrin III + Fe2+ (R11329, EC 4.99.1.9). Catalysed by protoporphyrin/coproporphyrin ferrochelatase: EI420_14155.
  D-Glucose 1-phosphate => UDP-glucose. UTP + D-Glucose 1-phosphate <=> Diphosphate + UDP-glucose (R00289, EC 2.7.7.9). Catalysed by UTP--glucose-1-phosphate uridylyltransferase: EI420_13375.
  UDP-glucose => UDP-glucuronate. UDP-glucose + H2O + 2 NAD+ <=> UDP-glucuronate + 2 NADH + 2 H+ (R00286, EC 1.1.1.22). Catalysed by UDPglucose 6-dehydrogenase: EI420_09720, EI420_10725, EI420_13535.
  3-Aminopropanal => beta-Alanine. 3-Aminopropanal + NAD+ + H2O <=> beta-Alanine + NADH + H+ (R00904, EC 1.2.1.3). Catalysed by aldehyde dehydrogenase (NAD+): EI420_17955.
  8-Amino-7-(carboxyamino)nonanoate => Dethiobiotin. 8-Amino-7-(carboxyamino)nonanoate + ATP <=> Dethiobiotin + ADP + Orthophosphate (R12934, EC 6.3.3.3). Catalysed by dethiobiotin synthetase: bioD.
  Chorismate => 4-Amino-4-deoxychorismate. Chorismate + L-Glutamine <=> 4-Amino-4-deoxychorismate + L-Glutamate (R01716, EC 2.6.1.85). Catalysed by para-aminobenzoate synthetase component I: pabB (EI420_06520).
  4-Amino-4-deoxychorismate => 4-Aminobenzoate. 4-Amino-4-deoxychorismate <=> 4-Aminobenzoate + Pyruvate (R05553, EC 4.1.3.38). Catalysed by 4-amino-4-deoxychorismate lyase: pabC (EI420_11775).
  Phylloquinone => Phylloquinol. Phylloquinone + NADH + H+ <=> Phylloquinol + NAD+ (R03816, EC 1.6.5.2). Catalysed by NAD(P)H dehydrogenase (quinone): EI420_14860; NAD(P)H dehydrogenase (quinone): EI420_07685, EI420_09580, EI420_14325.
  Heme => Heme O. Heme + H2O + trans,trans-Farnesyl diphosphate <=> Heme O + Diphosphate (R07411, EC 2.5.1.141). Catalysed by heme o synthase: EI420_04590.
  GTP => 7,8-Dihydroneopterin 3'-triphosphate. GTP + H2O <=> 7,8-Dihydroneopterin 3'-triphosphate + Formate (R00424, EC 3.5.4.16). Catalysed by GTP cyclohydrolase IA: folE (EI420_10310); GTP cyclohydrolase IB: EI420_15765.
  7,8-Dihydroneopterin 3'-triphosphate => 6-Pyruvoyltetrahydropterin. 7,8-Dihydroneopterin 3'-triphosphate <=> 6-Pyruvoyltetrahydropterin + Triphosphate (R04286, EC 4.2.3.12). Catalysed by 6-pyruvoyltetrahydropterin/6-carboxytetrahydropterin synthase: EI420_04790.
  4-Methyl-5-(2-phosphooxyethyl)thiazole + 4-Amino-5-hydroxymethyl-2-methylpyrimidine diphosphate => Thiamin monophosphate. 4-Amino-5-hydroxymethyl-2-methylpyrimidine diphosphate + 4-Methyl-5-(2-phosphooxyethyl)thiazole <=> Diphosphate + Thiamin monophosphate (R03223, EC 2.5.1.3). Catalysed by thiamine-phosphate pyrophosphorylase: thiE.
  Menaquinone => Menaquinol. Menaquinone + H+ + NADH <=> Menaquinol + NAD+ (R02964, EC 1.6.5.2). Catalysed by NAD(P)H dehydrogenase (quinone): EI420_14860; NAD(P)H dehydrogenase (quinone): EI420_07685, EI420_09580, EI420_14325.
  Dihydrofolate <=> Folate. Dihydrofolate + NAD+ <=> Folate + NADH + H+ (R02235, EC 1.5.1.3). Catalysed by dihydrofolate reductase: EI420_13605.
  Folate => Tetrahydrofolate. Tetrahydrofolate + 2 NAD+ <=> Folate + 2 NADH + 2 H+ (R00937, EC 1.5.1.3). Catalysed by dihydrofolate reductase: EI420_13605.
  Tetrahydrofolate <=> THF-L-glutamate. ATP + Tetrahydrofolate + L-Glutamate <=> ADP + Orthophosphate + THF-L-glutamate (R00942, EC 6.3.2.17). Catalysed by dihydrofolate synthase / folylpolyglutamate synthase: EI420_08410.
  Folate => Tetrahydrofolate. Tetrahydrofolate + 2 NADP+ <=> Folate + 2 NADPH + 2 H+ (R00940, EC 1.5.1.3). Catalysed by dihydrofolate reductase: EI420_13605.
  Dihydrofolate <=> Folate. Dihydrofolate + NADP+ <=> Folate + NADPH + H+ (R02236, EC 1.5.1.3). Catalysed by dihydrofolate reductase: EI420_13605.
  UDP-glucuronate <=> UDP-D-galacturonate (R01385, EC 5.1.3.6). Catalysed by UDP-glucuronate 4-epimerase: EI420_10730.
  Thiamine => 5-(2-Hydroxyethyl)-4-methylthiazole + 4-Amino-5-hydroxymethyl-2-methylpyrimidine. Thiamine + H2O <=> 4-Amino-5-hydroxymethyl-2-methylpyrimidine + 5-(2-Hydroxyethyl)-4-methylthiazole + H+ (R02133, EC 3.5.99.2). Catalysed by thiaminase (transcriptional activator TenA): tenA (EI420_04650).
  4-Amino-5-hydroxymethyl-2-methylpyrimidine => 4-Amino-2-methyl-5-(phosphooxymethyl)pyrimidine. ATP + 4-Amino-5-hydroxymethyl-2-methylpyrimidine <=> ADP + 4-Amino-2-methyl-5-(phosphooxymethyl)pyrimidine (R03471, EC 2.7.1.49). Catalysed by hydroxymethylpyrimidine/phosphomethylpyrimidine kinase: thiD, EI420_20295.
  5-(2-Hydroxyethyl)-4-methylthiazole => 4-Methyl-5-(2-phosphooxyethyl)thiazole. ATP + 5-(2-Hydroxyethyl)-4-methylthiazole <=> ADP + 4-Methyl-5-(2-phosphooxyethyl)thiazole (R04448, EC 2.7.1.50). Catalysed by hydroxyethylthiazole kinase: EI420_01075.
  Enzyme N6-(dihydrolipoyl)lysine <=> Enzyme N6-(lipoyl)lysine. Enzyme N6-(dihydrolipoyl)lysine + NAD+ <=> Enzyme N6-(lipoyl)lysine + NADH + H+ (R07618, EC 1.8.1.4). Catalysed by dihydrolipoyl dehydrogenase: lpdA (EI420_05515).
  L-Methionine => S-Adenosyl-L-methionine. Orthophosphate + Diphosphate + S-Adenosyl-L-methionine <=> ATP + L-Methionine + H2O (R00177, EC 2.5.1.6). Catalysed by S-adenosylmethionine synthetase: EI420_00265.
  Nicotinate => Nicotinate D-ribonucleotide. Nicotinate D-ribonucleotide + Diphosphate + ADP + Orthophosphate <=> Nicotinate + 5-Phospho-alpha-D-ribose 1-diphosphate + ATP + H2O + H+ (R01724, EC 6.3.4.21). Catalysed by nicotinate phosphoribosyltransferase: pncB (EI420_14435).
  Cob(I)alamin => Cobamide coenzyme. ATP + Cob(I)alamin <=> Triphosphate + Cobamide coenzyme (R01492, EC 2.5.1.17). Catalysed by cob(I)alamin adenosyltransferase: cobO.
  3-(4-Hydroxyphenyl)pyruvate => Homogentisate. 3-(4-Hydroxyphenyl)pyruvate + Oxygen <=> Homogentisate + CO2 (R02521, EC 1.13.11.27). Catalysed by 4-hydroxyphenylpyruvate dioxygenase: hppD (EI420_18755).
  5,6,7,8-Tetrahydromethanopterin => Tetrahydrosarcinapterin. ATP + 5,6,7,8-Tetrahydromethanopterin + L-Glutamate <=> ADP + Orthophosphate + Tetrahydrosarcinapterin (R09594, EC 6.3.2.33). Catalysed by tetrahydromethanopterin:alpha-L-glutamate ligase: EI420_12615.
  L-Cysteine => [Enzyme]-S-sulfanylcysteine. [Enzyme]-cysteine + L-Cysteine <=> [Enzyme]-S-sulfanylcysteine + L-Alanine (R07460, EC 2.8.1.7). Catalysed by cysteine desulfurase: EI420_03050.
  Reduced FMN => Dimethylbenzimidazole. Reduced FMN + Oxygen <=> Dimethylbenzimidazole + D-Erythrose 4-phosphate + H2O (R09083, EC 1.13.11.79). Catalysed by 5,6-dimethylbenzimidazole synthase: bluB (EI420_14850).
  7,8-Dihydrobiopterin => Tetrahydrobiopterin. Tetrahydrobiopterin + NADP+ <=> 7,8-Dihydrobiopterin + NADPH + H+ (R11765, EC 1.5.1.3). Catalysed by dihydrofolate reductase: EI420_13605.
  THF-polyglutamate <=> THF-polyglutamate. ATP + THF-polyglutamate(n) + L-Glutamate <=> ADP + Orthophosphate + THF-polyglutamate(n+1) (R04241, EC 6.3.2.17). Catalysed by dihydrofolate synthase / folylpolyglutamate synthase: EI420_08410.

This pathway is Biosynthesis of cofactors - Vreelandella venusta MA-ZP17-13.
KEGG pathway hvn01240

Modules complete in this genome
  Riboflavin biosynthesis, plants and bacteria, GTP => riboflavin/FMN/FAD (M00125)
  Adenine ribonucleotide biosynthesis, IMP => ADP,ATP (M00049)
  Pyrimidine ribonucleotide biosynthesis, UMP => UDP/UTP,CDP/CTP (M00052)
  NAD biosynthesis, aspartate => quinolinate => NAD (M00115)
  Ubiquinone biosynthesis, prokaryotes, chorismate (+ polyprenyl-PP) => ubiquinol (M00117)
  Glutathione biosynthesis, glutamate => glutathione (M00118)
  Pantothenate biosynthesis, valine/L-aspartate => pantothenate (M00119)
  Coenzyme A biosynthesis, pantothenate => CoA (M00120)
  Heme biosynthesis, plants and bacteria, glutamate => heme (M00121)
  Cobalamin biosynthesis, cobyrinate a,c-diamide => cobalamin (M00122)
  Biotin biosynthesis, pimeloyl-ACP/CoA => biotin (M00123)
  Pyridoxal phosphate biosynthesis, erythrose-4P => pyridoxal-P (M00124)
  Lipoic acid biosynthesis, plants and bacteria, octanoyl-ACP => dihydrolipoyl-E2/H (M00881)
  Molybdenum cofactor biosynthesis, GTP => molybdenum cofactor (M00880)
